One subsystem of Lactobacillus iners LactinV 03V1-b (Tjmoutinho/Lactobacillus), a genome-scale metabolic model of Lactobacillus iners: 8 reactions and 7 genes.
The model file names no subsystems; reactions are grouped by the subsystem or pathway that their identifiers have in BiGG, VMH, KEGG or MetaCyc, so a group may be only a fragment of its pathway.

reaction | equation | compartment | EC | gene rule | PMID
Nicotinamide amidohydrolase | H2O + Nicotinamide => NH3 + Niacin | cytosol | 3.5.1.19, 3.5.1.4 | 879298_._3_._peg_._1471 | -
Nicotinate D-ribonucleotide:diphosphate phosphoribosyltransferase | PPi + Nicotinate ribonucleotide <=> PRPP + Niacin | cytosol | 2.4.2.11 | 879298_._3_._peg_._14 | -
Nicotinate-nucleotide:pyrophosphate phosphoribosyltransferase (carboxylating) | H+ + PRPP + Quinolinate => CO2 + PPi + Nicotinate ribonucleotide | cytosol | 2.4.2.19 | 879298_._3_._peg_._658 | -
ATP:nicotinamide-nucleotide adenylyltransferase | ATP + Nicotinate ribonucleotide <=> PPi + Deamido-NAD | cytosol | 2.7.7.1, 2.7.7.18 | 879298_._3_._peg_._1261 or 879298_._3_._peg_._1261 | -
deamido-NAD+:ammonia ligase (AMP-forming) | ATP + NH3 + Deamido-NAD => NAD + PPi + AMP + 2 H+ | cytosol | 6.3.1.5, 6.3.5.1 | 879298_._3_._peg_._13 | -
ATP:N-ribosylnicotinamide 5'-phosphotransferase | ATP + N-Ribosylnicotinamide <=> ADP + H+ + Nicotinamide ribonucleotide | cytosol | 2.7.1.22 | 879298_._3_._peg_._1316 | -
ATP:nicotinamide-nucleotide adenylyltransferase | ATP + Nicotinamide ribonucleotide <=> NAD + PPi | cytosol | 2.7.7.1, 2.7.7.18 | 879298_._3_._peg_._1261 | -
ATP:NAD+ 2'-phosphotransferase | ATP + NAD <=> NADP + ADP + H+ | cytosol | 2.7.1.23 | 879298_._3_._peg_._1112 | -

Subsystem: Nicotinate and nicotinamide metabolism